One subsystem of The Consensus Genome-Scale Metabolic Model of Yeast (hongzhonglu/digital_cell_course), a genome-scale metabolic model of Saccharomyces cerevisiae S288C: 6 reactions and 6 genes.

1. Putative aryl-alcohol dehydrogenase AAD3 (EC 1.1.1.-)
   NAD + 3-chlorobenzyl alcohol <=> H+ + NADH + 3-chlorobenzaldehyde  (cytoplasm)
   Genes: AAD3 [YCR107W] or AAD4 [YDL243C] or AAD10 [YJR155W] or AAD14 [YNL331C] or AAD15 [YOL165C] or YPL088W
   Note: added after new annotation (PR #142)

2. Putative aryl-alcohol dehydrogenase AAD3 (EC 1.1.1.-)
   NAD + 3-hydroxybenzyl alcohol <=> H+ + NADH + 3-hydroxybenzaldehyde  (cytoplasm)
   Genes: AAD3 [YCR107W] or AAD4 [YDL243C] or AAD10 [YJR155W] or AAD14 [YNL331C] or AAD15 [YOL165C] or YPL088W
   Note: added after new annotation (PR #142)

3. Putative aryl-alcohol dehydrogenase AAD3 (EC 1.1.1.-)
   NAD + 3-methylbenzyl alcohol <=> H+ + NADH + 3-methylbenzaldehyde  (cytoplasm)
   Genes: AAD3 [YCR107W] or AAD4 [YDL243C] or AAD10 [YJR155W] or AAD14 [YNL331C] or AAD15 [YOL165C] or YPL088W
   Note: added after new annotation (PR #142)

4. Putative aryl-alcohol dehydrogenase AAD3 (EC 1.1.1.-)
   NAD + 4-isopropylbenzyl alcohol <=> H+ + NADH + p-cumic aldehyde  (cytoplasm)
   Genes: AAD3 [YCR107W] or AAD4 [YDL243C] or AAD10 [YJR155W] or AAD14 [YNL331C] or AAD15 [YOL165C] or YPL088W
   Note: added after new annotation (PR #142)

5. Putative aryl-alcohol dehydrogenase AAD3 (EC 1.1.1.-)
   NAD + 4-methylbenzyl alcohol <=> H+ + NADH + 4-methylbenzaldehyde  (cytoplasm)
   Genes: AAD3 [YCR107W] or AAD4 [YDL243C] or AAD10 [YJR155W] or AAD14 [YNL331C] or AAD15 [YOL165C] or YPL088W
   Note: added after new annotation (PR #142)

6. Benzyl alcohol:NAD+ oxidoreductase, EC 1.1.1.-
   NAD + benzyl alcohol <=> H+ + NADH + benzaldehyde  (cytoplasm)
   Genes: AAD3 [YCR107W] or AAD4 [YDL243C] or AAD10 [YJR155W] or AAD14 [YNL331C] or AAD15 [YOL165C] or YPL088W
   Note: added after new annotation (PR #142)

Genes: AAD3, AAD4, AAD10, AAD14, AAD15, YPL088W

Subsystem: Methylglyoxal metabolism